One subsystem of EMBL GEMs Kurthia massiliensis JC30T, a genome-scale metabolic model of Kurthia massiliensis JC30T: 4 reactions and 5 genes.
The model file names no subsystems; reactions are grouped by the subsystem or pathway that their identifiers have in BiGG, VMH, KEGG or MetaCyc, so a group may be only a fragment of its pathway.

- H2O + 2-Methylprop-2-enoyl-CoA → (S)-3-Hydroxyisobutyryl-CoA in the cytosol. 3-hydroxyacyl-CoA dehydratase (3-hydroxyisobutyryl-CoA) (mitochondria) (EC 4.2.1.17), no gene assigned.
- H2O + Trans-2-Methylbut-2-enoyl-CoA ⇌ (S)-3-Hydroxy-2-methylbutyryl-CoA in the cytosol. 2 Methylprop 2 enoyl CoA  2 Methylbut 2 enoyl CoA (EC 4.2.1.17), encoded by WP_010288207.1 or WP_010289512.1.
- NAD+ + (S)-3-Hydroxy-2-methylbutyryl-CoA ⇌ H+ + NADH + 2-Methyl-3-acetoacetyl-CoA in the cytosol. 3 hydroxyacyl CoA dehydrogenase  2 Methylacetoacetyl CoA (EC 1.1.1.35), encoded by WP_010290160.1.
- CoA + 2-Methyl-3-acetoacetyl-CoA → Acetyl-CoA + Propanoyl-CoA in the cytosol. 2-Methylacetyl-CoA thiolase (EC 2.3.1.9), encoded by WP_010289410.1 or WP_010290159.1.

Subsystem: Valine, leucine and isoleucine degradation